Glutathione metabolism in Streptococcus mutans UA159
Subsystem of 210007.7 (emmamglass/PATHGENN), a genome-scale metabolic model of Streptococcus mutans UA159. It holds 6 reactions and 7 genes.
The model file names no subsystems; reactions are grouped by the subsystem or pathway that their identifiers have in BiGG, VMH, KEGG or MetaCyc, so a group may be only a fragment of its pathway.
Identifiers like smu:SMU_1132 are KEGG genes, often of other species, which seem to stand in for this genome's matching genes.

1. Cytosol Aminopeptidase (rxn31689_c), EC 3.4.11.1, 3.4.11.2, 3.4.11.23
   R-S-Cysteinylglycine + H2O <-> R-S-Alanine + Glycine  (cytosol)
   Genes: smu:SMU_1132

2. L-cysteinylglycine dipeptidase (rxn32991_c), EC 3.4.11.1, 3.4.11.2, 3.4.11.23
   Cys-Gly + H2O <-> Glycine + L-Cysteine  (cytosol)
   Genes: smu:SMU_1132

3. Gamma-Glutamylcysteine Synthetase (rxn27893_c), EC 6.3.2.2
   ATP + L-Glutamate + L-Cysteine -> gamma-Glutamylcysteine + ADP + Phosphate + H+  (cytosol)
   Genes: sgy:Sgly_0924 or smu:SMU_267c

4. Isocitrate Dehydrogenase (Nadp+) (rxn33806_c), EC 1.1.1.42
   NADP + Isocitrate -> NADPH + CO2 + 2-Oxoglutarate  (cytosol)
   Genes: smu:SMU_672

5. Glutathione Reductase (Nadph) (rxn32133_c), EC 1.6.4.2, 1.8.1.7
   Oxidized glutathione + NADPH + H+ <-> 2 GSH + NADP  (cytosol)
   Genes: smua:SMUFR_0117 or smu:SMU_838

6. GLUTATHIONE PEROXIDASE 6 (rxn33349_c), EC 1.11.1.9
   H2O2 + 2 GSH -> 2 H2O + Oxidized glutathione  (cytosol)
   Genes: capr:EQM14_13950

Genes: sgy:Sgly_0924, smu:SMU_267c, smua:SMUFR_0117, smu:SMU_838, capr:EQM14_13950, smu:SMU_1132, smu:SMU_672